# Microbial metabolism in diverse environments - Eikenella corrodens
KEGG pathway ecor01120
Organism: Eikenella corrodens (Prokaryotes > Bacteria > Betaproteobacteria > Eikenella)
The steps and any description are KEGG's general ones. This genome's genes are matched to them by orthology.
Class: Pathway map

[Pentose phosphate pathway (Pentose phosphate cycle) (module M00004, complete in this genome)]
Step 1: beta-D-Glucose 6-phosphate <=> D-Glucono-1,5-lactone 6-phosphate. beta-D-Glucose 6-phosphate + NADP+ <=> D-Glucono-1,5-lactone 6-phosphate + NADPH + H+ (R02736, EC 1.1.1.363, 1.1.1.49). Catalysed by glucose-6-phosphate 1-dehydrogenase: zwf (SAMEA4412678_0751). Alternatively: beta-D-Glucose 6-phosphate + NAD+ <=> D-Glucono-1,5-lactone 6-phosphate + NADH + H+ (R10907, EC 1.1.1.363). Catalysed by glucose-6-phosphate 1-dehydrogenase: zwf.
Step 2: D-Glucono-1,5-lactone 6-phosphate <=> 6-Phospho-D-gluconate. D-Glucono-1,5-lactone 6-phosphate + H2O <=> 6-Phospho-D-gluconate (R02035, EC 3.1.1.31). Catalysed by 6-phosphogluconolactonase: pgl (SAMEA4412678_1116).
Step 3: 6-Phospho-D-gluconate <=> D-Ribulose 5-phosphate. 6-Phospho-D-gluconate + NADP+ <=> D-Ribulose 5-phosphate + CO2 + NADPH + H+ (R01528, EC 1.1.1.44). Catalysed by 6-phosphogluconate dehydrogenase: yqjI (SAMEA4412678_0965). Alternatively: 6-Phospho-D-gluconate + NAD+ <=> D-Ribulose 5-phosphate + CO2 + NADH + H+ (R10221, EC 1.1.1.343). Catalysed by 6-phosphogluconate dehydrogenase: yqjI.
Step 4: D-Ribulose 5-phosphate <=> D-Xylulose 5-phosphate (R01529, EC 5.1.3.1). Catalysed by ribulose-phosphate 3-epimerase: rpe (SAMEA4412678_0501).
Step 5: From the product of step 3: D-Ribulose 5-phosphate <=> D-Ribose 5-phosphate. D-Ribose 5-phosphate <=> D-Ribulose 5-phosphate (R01056, EC 5.3.1.6). Catalysed by ribose 5-phosphate isomerase A: rpiA (SAMEA4412678_2075); ribose 5-phosphate isomerase B: rpiB (SAMEA4412678_1878).
Step 6: D-Ribose 5-phosphate + D-Xylulose 5-phosphate <=> Sedoheptulose 7-phosphate + D-Glyceraldehyde 3-phosphate. Sedoheptulose 7-phosphate + D-Glyceraldehyde 3-phosphate <=> D-Ribose 5-phosphate + D-Xylulose 5-phosphate (R01641, EC 2.2.1.1). Catalysed by transketolase: tktA (SAMEA4412678_0007).
Step 7: Sedoheptulose 7-phosphate + D-Glyceraldehyde 3-phosphate <=> D-Erythrose 4-phosphate + D-Fructose 6-phosphate (R08575, EC 2.2.1.2). Catalysed by transaldolase: tal (SAMEA4412678_0018).
Step 8: D-Erythrose 4-phosphate + D-Xylulose 5-phosphate <=> D-Fructose 6-phosphate + D-Glyceraldehyde 3-phosphate. D-Fructose 6-phosphate + D-Glyceraldehyde 3-phosphate <=> D-Erythrose 4-phosphate + D-Xylulose 5-phosphate (R01067, EC 2.2.1.1). Catalysed by transketolase: tktA.
Step 9: D-Fructose 6-phosphate <=> alpha-D-Glucose 6-phosphate. alpha-D-Glucose 6-phosphate <=> D-Fructose 6-phosphate (R13199, EC 5.3.1.9). Catalysed by glucose-6-phosphate isomerase: pgi (SAMEA4412678_0850).
Step 10: alpha-D-Glucose 6-phosphate <=> beta-D-Glucose 6-phosphate (R02739, EC 5.3.1.9). Catalysed by glucose-6-phosphate isomerase: pgi.

[Phosphate acetyltransferase-acetate kinase pathway, acetyl-CoA => acetate (module M00579, complete in this genome)]
Step 1: Acetyl-CoA <=> Acetyl phosphate. Acetyl-CoA + Orthophosphate <=> CoA + Acetyl phosphate (R00230, EC 2.3.1.8). Catalysed by phosphate acetyltransferase: pta (SAMEA4412678_1403).
Step 2: Acetyl phosphate <=> Acetate. ATP + Acetate <=> ADP + Acetyl phosphate (R00315, EC 2.7.2.1). Catalysed by acetate kinase: ackA (SAMEA4412678_1050).

[CAM (Crassulacean acid metabolism), dark (module M00168, complete in this genome)]
Step 1: Phosphoenolpyruvate + CO2 <=> Oxaloacetate. Orthophosphate + Oxaloacetate <=> H2O + Phosphoenolpyruvate + CO2 (R00345, EC 4.1.1.31). Catalysed by phosphoenolpyruvate carboxylase: ppc (SAMEA4412678_0168).
Step 2: Oxaloacetate <=> (S)-Malate. (S)-Malate + NAD+ <=> Oxaloacetate + NADH + H+ (R00342, EC 1.1.1.37). Catalysed by malate dehydrogenase: mdh (SAMEA4412678_2119).

[Reductive pentose phosphate cycle (Calvin cycle) (module M00165, partly present)]
Step 1: CO2 + D-Ribulose 1,5-bisphosphate <=> 3-Phospho-D-glycerate. Reaction R00024. No gene is listed for this step.
Step 2: 3-Phospho-D-glycerate <=> 3-Phospho-D-glyceroyl phosphate. ATP + 3-Phospho-D-glycerate <=> ADP + 3-Phospho-D-glyceroyl phosphate (R01512, EC 2.7.2.3). Catalysed by phosphoglycerate kinase: pgk (SAMEA4412678_1052).
Step 3: 3-Phospho-D-glyceroyl phosphate <=> D-Glyceraldehyde 3-phosphate. D-Glyceraldehyde 3-phosphate + Orthophosphate + NAD+ <=> 3-Phospho-D-glyceroyl phosphate + NADH + H+ (R01061, EC 1.2.1.12). Catalysed by glyceraldehyde 3-phosphate dehydrogenase (phosphorylating): gap1 (SAMEA4412678_1896).
Step 4: D-Glyceraldehyde 3-phosphate <=> Glycerone phosphate (R01015, EC 5.3.1.1). Catalysed by triosephosphate isomerase (TIM): tpiA (SAMEA4412678_1502).
Step 5: D-Glyceraldehyde 3-phosphate + Glycerone phosphate <=> D-Fructose 1,6-bisphosphate. D-Fructose 1,6-bisphosphate <=> Glycerone phosphate + D-Glyceraldehyde 3-phosphate (R01068, EC 4.1.2.13). Catalysed by fructose-bisphosphate aldolase, class II: fda (SAMEA4412678_1491).
Step 6: D-Fructose 1,6-bisphosphate <=> D-Fructose 6-phosphate. D-Fructose 1,6-bisphosphate + H2O <=> D-Fructose 6-phosphate + Orthophosphate (R00762, EC 3.1.3.11). Catalysed by fructose-1,6-bisphosphatase I: fbp_1 (SAMEA4412678_1903).
Step 7: D-Fructose 6-phosphate + D-Glyceraldehyde 3-phosphate <=> D-Erythrose 4-phosphate + D-Xylulose 5-phosphate. Reaction R01067 (tktA), as in step 8 of module M00004.
Step 8: D-Erythrose 4-phosphate + Glycerone phosphate <=> Sedoheptulose 1,7-bisphosphate. Sedoheptulose 1,7-bisphosphate <=> Glycerone phosphate + D-Erythrose 4-phosphate (R01829, EC 4.1.2.13). Catalysed by fructose-bisphosphate aldolase, class II: fda.
Step 9: From the product of step 7: D-Erythrose 4-phosphate + D-Fructose 6-phosphate <=> Sedoheptulose 7-phosphate + D-Glyceraldehyde 3-phosphate. Reaction R08575 (tal), as in step 7 of module M00004.
Step 10: From the product of step 8: Sedoheptulose 1,7-bisphosphate <=> Sedoheptulose 7-phosphate. Reaction R01845. No gene is listed for this step.
Step 11: Sedoheptulose 7-phosphate + D-Glyceraldehyde 3-phosphate <=> D-Ribose 5-phosphate + D-Xylulose 5-phosphate. Reaction R01641 (tktA), as in step 6 of module M00004.
Step 12: D-Ribose 5-phosphate <=> D-Ribulose 5-phosphate. Reaction R01056 (rpiA, rpiB), as in step 5 of module M00004.
Step 13: From the product of step 11: D-Xylulose 5-phosphate <=> D-Ribulose 5-phosphate. Reaction R01529 (rpe), as in step 4 of module M00004.
Step 14: D-Ribulose 5-phosphate <=> D-Ribulose 1,5-bisphosphate. Reaction R01523. No gene is listed for this step.

[Formaldehyde assimilation, serine pathway (module M00346, partly present)]
Step 1: Glycine <=> L-Serine. 5,10-Methylenetetrahydrofolate + Glycine + H2O <=> Tetrahydrofolate + L-Serine (R00945, EC 2.1.2.1). Catalysed by glycine hydroxymethyltransferase: glyA2 (SAMEA4412678_1842).
Step 2: L-Serine <=> Hydroxypyruvate. Reaction R00588. No gene is listed for this step.
Step 3: Hydroxypyruvate <=> D-Glycerate. D-Glycerate + NAD+ <=> Hydroxypyruvate + NADH + H+ (R01388, EC 1.1.1.29). Catalysed by glycerate dehydrogenase: hprA (SAMEA4412678_0641).
Step 4: D-Glycerate <=> 2-Phospho-D-glycerate. Reaction R08572. No gene is listed for this step.
Step 5: 2-Phospho-D-glycerate <=> Phosphoenolpyruvate. 2-Phospho-D-glycerate <=> Phosphoenolpyruvate + H2O (R00658, EC 4.2.1.11). Catalysed by enolase 1/2/3: eno (SAMEA4412678_1374).
Step 6: Phosphoenolpyruvate <=> Oxaloacetate. Reaction R00345 (ppc), as in step 1 of module M00168.
Step 7: Oxaloacetate <=> (S)-Malate. Reaction R00342 (mdh), as in step 2 of module M00168.
Step 8: (S)-Malate <=> L-Malyl-CoA. Reaction R01256. No gene is listed for this step.
Step 9: L-Malyl-CoA <=> Glyoxylate. Reaction R00473. No gene is listed for this step.
Step 10: Glyoxylate <=> Glycine. Reaction R00588. No gene is listed for this step.

[Dissimilatory nitrate reduction, nitrate => ammonia (module M00530, partly present)]
Step 1: Nitrate <=> Nitrite. Nitrite + Acceptor + H2O <=> Nitrate + Reduced acceptor (R00798, EC 1.7.99.-). Catalysed by nitrate reductase / nitrite oxidoreductase, alpha subunit: narG (SAMEA4412678_1289); nitrate reductase / nitrite oxidoreductase, beta subunit: narY (SAMEA4412678_1291); nitrate reductase gamma subunit: narV (SAMEA4412678_1293). Alternatively: Nitrate + Hydroquinone <=> Nitrite + Quinone + H2O (R09497, EC 1.7.5.1). Catalysed by nitrate reductase / nitrite oxidoreductase, alpha subunit: narG; nitrate reductase / nitrite oxidoreductase, beta subunit: narY; nitrate reductase gamma subunit: narV.
Step 2: Nitrite <=> Ammonia. Reaction R00787 or R05712. No gene is listed for this step.

[Further reactions]
  Acetyl-CoA <=> Malonyl-CoA. ATP + Acetyl-CoA + HCO3- <=> ADP + Orthophosphate + Malonyl-CoA (R00742, EC 6.4.1.2). Catalysed by acetyl-CoA carboxylase, biotin carboxylase subunit: accC (SAMEA4412678_1044); acetyl-CoA carboxylase carboxyl transferase subunit alpha: accA (SAMEA4412678_0300); acetyl-CoA carboxylase carboxyl transferase subunit beta: accD (SAMEA4412678_0095); acetyl-CoA carboxylase biotin carboxyl carrier protein: accB (SAMEA4412678_1043).
  Succinate <=> Fumarate. Quinone + Succinate <=> Hydroquinone + Fumarate (R02164, EC 1.3.5.1). Catalysed by succinate dehydrogenase flavoprotein subunit: sdhA (SAMEA4412678_2122); succinate dehydrogenase iron-sulfur subunit: sdhB (SAMEA4412678_2123); succinate dehydrogenase cytochrome b subunit: sdhC (SAMEA4412678_2120); succinate dehydrogenase membrane anchor subunit: sdhD (SAMEA4412678_2121).
  Fumarate <=> (S)-Malate. (S)-Malate <=> Fumarate + H2O (R01082, EC 4.2.1.2). Catalysed by fumarate hydratase, class II: fumC (SAMEA4412678_0728).
  Pyruvate <=> Phosphoenolpyruvate. ATP + Pyruvate + H2O <=> AMP + Phosphoenolpyruvate + Orthophosphate (R00199, EC 2.7.9.2). Catalysed by pyruvate, water dikinase: ppsA (SAMEA4412678_1228).
  Succinate <=> Succinyl-CoA. ATP + Succinate + CoA <=> ADP + Orthophosphate + Succinyl-CoA (R00405, EC 6.2.1.5). Catalysed by succinyl-CoA synthetase alpha subunit: sucD (SAMEA4412678_0214); succinyl-CoA synthetase beta subunit: sucC (SAMEA4412678_0215).
  5-Oxopentanoate <=> Glutarate. 5-Oxopentanoate + NAD+ + H2O <=> Glutarate + NADH + H+ (R02401, EC 1.2.1.20). Catalysed by succinate-semialdehyde dehydrogenase / glutarate-semialdehyde dehydrogenase: gabD (SAMEA4412678_0023).
  L-Lysine <=> D-Lysine (R00460, EC 5.1.1.10). Catalysed by amino-acid racemase: ygeA_2 (SAMEA4412678_1968).
  Formate + Tetrahydrofolate <=> 10-Formyltetrahydrofolate. Tetrahydrofolate + Formate + ATP <=> ADP + Orthophosphate + 10-Formyltetrahydrofolate (R00943, EC 6.3.4.3). Catalysed by formate--tetrahydrofolate ligase: fhs (SAMEA4412678_1588).
  10-Formyltetrahydrofolate <=> 5,10-Methenyltetrahydrofolate. 5,10-Methenyltetrahydrofolate + H2O <=> 10-Formyltetrahydrofolate + H+ (R01655, EC 3.5.4.9). Catalysed by methylenetetrahydrofolate dehydrogenase (NADP+) / methenyltetrahydrofolate cyclohydrolase: folD (SAMEA4412678_0400).
  5,10-Methenyltetrahydrofolate <=> 5,10-Methylenetetrahydrofolate. 5,10-Methylenetetrahydrofolate + NADP+ <=> 5,10-Methenyltetrahydrofolate + NADPH (R01220, EC 1.5.1.5). Catalysed by methylenetetrahydrofolate dehydrogenase (NADP+) / methenyltetrahydrofolate cyclohydrolase: folD.
  5,10-Methylenetetrahydrofolate <=> 5-Methyltetrahydrofolate. 5-Methyltetrahydrofolate + NAD+ <=> 5,10-Methylenetetrahydrofolate + NADH + H+ (R07168, EC 1.5.1.54). Catalysed by methylenetetrahydrofolate reductase (NADH): metF (SAMEA4412678_1253).
  L-Lysine <=> Cadaverine. L-Lysine <=> Cadaverine + CO2 (R00462, EC 4.1.1.18). Catalysed by lysine decarboxylase: cadA (SAMEA4412678_1910).
  (2R)-3-Sulfolactate <=> 3-Sulfopyruvate. (2R)-3-Sulfolactate + NAD+ <=> 3-Sulfopyruvate + NADH + H+ (R07136, EC 1.1.1.37). Catalysed by malate dehydrogenase: mdh.
  L-Aspartate <=> 4-Phospho-L-aspartate. ATP + L-Aspartate <=> ADP + 4-Phospho-L-aspartate (R00480, EC 2.7.2.4). Catalysed by aspartate kinase: lysC (SAMEA4412678_0236).
  4-Phospho-L-aspartate <=> L-Aspartate 4-semialdehyde. L-Aspartate 4-semialdehyde + Orthophosphate + NADP+ <=> 4-Phospho-L-aspartate + NADPH + H+ (R02291, EC 1.2.1.11). Catalysed by aspartate-semialdehyde dehydrogenase: asd (SAMEA4412678_1895).
  3-Dehydro-L-gulonate 6-phosphate <=> L-Xylulose 5-phosphate. 3-Dehydro-L-gulonate 6-phosphate + H+ <=> L-Xylulose 5-phosphate + CO2 (R07125, EC 4.1.1.85). Catalysed by 3-dehydro-L-gulonate-6-phosphate decarboxylase: SAMEA4412678_0573.
  (S)-Malate <=> Pyruvate + CO2. (S)-Malate + NADP+ <=> Pyruvate + CO2 + NADPH + H+ (R00216, EC 1.1.1.40). Catalysed by malate dehydrogenase (oxaloacetate-decarboxylating)(NADP+): maeB (SAMEA4412678_1608).
  3-(Methylthio)propanoyl-CoA <=> 3-(Methylthio)acryloyl-CoA. 3-(Methylthio)propanoyl-CoA + Acceptor <=> 3-(Methylthio)acryloyl-CoA + Reduced acceptor (R11130, EC 1.3.99.41). Catalysed by 3-(methylsulfanyl)propanoyl-CoA dehydrogenase: SAMEA4412678_1250.
  Nitric oxide <=> Nitrous oxide. 2 Nitric oxide + 2 Ferrocytochrome c + 2 H+ <=> Nitrous oxide + 2 Ferricytochrome c + H2O (R00294, EC 1.7.2.5). Catalysed by nitric oxide reductase subunit B: norB (SAMEA4412678_0011).
  Acetaldehyde <=> Acetate. Acetaldehyde + NAD+ + H2O <=> Acetate + NADH + H+ (R00710, EC 1.2.1.3). Catalysed by aldehyde dehydrogenase (NAD+): aldA (SAMEA4412678_1070).
  Glycolate <=> Glyoxylate. Glycolate + NAD+ <=> Glyoxylate + NADH + H+ (R00717, EC 1.1.1.29). Catalysed by glycerate dehydrogenase: hprA.
  Pyruvate <=> Acetyl-CoA. Pyruvate + CoA + NAD+ <=> Acetyl-CoA + CO2 + NADH + H+ (R00209, EC 1.2.1.104). Catalysed by pyruvate dehydrogenase E1 component: aceE (SAMEA4412678_1522); dihydrolipoyl dehydrogenase: lpdA (SAMEA4412678_0913), lpd (SAMEA4412678_0980), pdhD (SAMEA4412678_1047); pyruvate dehydrogenase E2 component (dihydrolipoyllysine-residue acetyltransferase): aceF (SAMEA4412678_1524).
  Pyruvate <=> Acetyl-CoA. Acetyl-CoA + Formate <=> CoA + Pyruvate (R00212, EC 2.3.1.54). Catalysed by formate C-acetyltransferase: pflB (SAMEA4412678_1762).
  Succinate semialdehyde <=> Succinate. Succinate semialdehyde + NAD+ + H2O <=> Succinate + NADH + H+ (R00713, EC 1.2.1.16, 1.2.1.24). Catalysed by succinate-semialdehyde dehydrogenase / glutarate-semialdehyde dehydrogenase: gabD; succinate-semialdehyde dehydrogenase: sad (SAMEA4412678_0321).
  Succinate semialdehyde <=> Succinate. Succinate semialdehyde + NADP+ + H2O <=> Succinate + NADPH + H+ (R00714, EC 1.2.1.16, 1.2.1.79). Catalysed by succinate-semialdehyde dehydrogenase / glutarate-semialdehyde dehydrogenase: gabD; succinate-semialdehyde dehydrogenase: sad.
  L-Glutamate <=> 2-Oxoglutarate. L-Glutamate + NAD+ + H2O <=> 2-Oxoglutarate + Ammonia + NADH + H+ (R00243, EC 1.4.1.2). Catalysed by glutamate dehydrogenase: rocG (SAMEA4412678_1836); glutamate dehydrogenase: gdhB (SAMEA4412678_0239).
  2-Oxoglutarate <=> Succinyl-CoA. 2-Oxoglutarate + CoA + NAD+ <=> Succinyl-CoA + CO2 + NADH + H+ (R08549, EC 1.2.1.105). Catalysed by 2-oxoglutarate dehydrogenase E1 component: sucA (SAMEA4412678_2125); dihydrolipoyl dehydrogenase: lpdA, lpd, pdhD; 2-oxoglutarate dehydrogenase E2 component (dihydrolipoamide succinyltransferase): sucB (SAMEA4412678_2126).
  L-Glutamate <=> L-Glutamyl-tRNA(Glu). tRNA(Glu) + L-Glutamate + ATP <=> L-Glutamyl-tRNA(Glu) + Diphosphate + AMP (R05578, EC 6.1.1.17). Catalysed by glutamyl-tRNA synthetase: gltX (SAMEA4412678_2083).
  L-Glutamyl-tRNA(Glu) <=> (S)-4-Amino-5-oxopentanoate. L-Glutamyl-tRNA(Glu) + NADPH + H+ <=> (S)-4-Amino-5-oxopentanoate + tRNA(Glu) + NADP+ (R04109, EC 1.2.1.70). Catalysed by glutamyl-tRNA reductase: hemA (SAMEA4412678_0995).
  (S)-4-Amino-5-oxopentanoate <=> 5-Aminolevulinate. 5-Aminolevulinate <=> (S)-4-Amino-5-oxopentanoate (R02272, EC 5.4.3.8). Catalysed by glutamate-1-semialdehyde 2,1-aminomutase: hemL (SAMEA4412678_0999).
  5-Aminolevulinate <=> Porphobilinogen. 2 5-Aminolevulinate <=> Porphobilinogen + 2 H2O (R00036, EC 4.2.1.24). Catalysed by porphobilinogen synthase: hemB (SAMEA4412678_0801).
  Porphobilinogen <=> Hydroxymethylbilane. 4 Porphobilinogen + H2O <=> Hydroxymethylbilane + 4 Ammonia (R00084, EC 2.5.1.61). Catalysed by hydroxymethylbilane synthase: hemC (SAMEA4412678_0398).
  Hydroxymethylbilane <=> Uroporphyrinogen III. Hydroxymethylbilane <=> Uroporphyrinogen III + H2O (R03165, EC 4.2.1.75). Catalysed by uroporphyrinogen-III synthase: SAMEA4412678_1732.
  D-Ribose 5-phosphate <=> 5-Phospho-alpha-D-ribose 1-diphosphate. ATP + D-Ribose 5-phosphate <=> AMP + 5-Phospho-alpha-D-ribose 1-diphosphate (R01049, EC 2.7.6.1). Catalysed by ribose-phosphate pyrophosphokinase: prs (SAMEA4412678_1080).
  L-Serine <=> O-Acetyl-L-serine. L-Serine + Acetyl-CoA <=> O-Acetyl-L-serine + CoA (R00586, EC 2.3.1.30). Catalysed by serine O-acetyltransferase: cysE (SAMEA4412678_0134).
  Hydrogen sulfide + O-Acetyl-L-serine <=> Acetate + L-Cysteine. O-Acetyl-L-serine + Hydrogen sulfide <=> L-Cysteine + Acetate (R00897, EC 2.5.1.47). Catalysed by cysteine synthase: cysK (SAMEA4412678_0074).
  L-Serine <=> 5,10-Methylenetetrahydromethanopterin. L-Serine + 5,6,7,8-Tetrahydromethanopterin <=> 5,10-Methylenetetrahydromethanopterin + Glycine + H2O (R09099, EC 2.1.2.1). Catalysed by glycine hydroxymethyltransferase: glyA2.
  2-Phospho-D-glycerate <=> 3-Phospho-D-glycerate (R01518, EC 5.4.2.12). Catalysed by 2,3-bisphosphoglycerate-independent phosphoglycerate mutase: gpmI (SAMEA4412678_0262).
  alpha-D-Glucose 6-phosphate <=> beta-D-Fructose 6-phosphate (R02740, EC 5.3.1.9). Catalysed by glucose-6-phosphate isomerase: pgi.
  4-Hydroxybenzoate <=> Phenol. 4-Hydroxybenzoate <=> Phenol + CO2 (R01238, EC 4.1.1.61). Catalysed by flavin prenyltransferase: bsdB_1 (SAMEA4412678_0126), bsdB_2 (SAMEA4412678_0327).
  L-Aspartate 4-semialdehyde <=> (2S,4S)-4-Hydroxy-2,3,4,5-tetrahydrodipicolinate. L-Aspartate 4-semialdehyde + Pyruvate <=> (2S,4S)-4-Hydroxy-2,3,4,5-tetrahydrodipicolinate + H2O (R10147, EC 4.3.3.7). Catalysed by 4-hydroxy-tetrahydrodipicolinate synthase: dapA (SAMEA4412678_1990).
  Ammonia <=> L-Glutamine. ATP + L-Glutamate + Ammonia <=> ADP + Orthophosphate + L-Glutamine (R00253, EC 6.3.1.2). Catalysed by glutamine synthetase: glnA (SAMEA4412678_1703).
  Acrylic acid <=> Acrylamide. Acrylic acid + Ammonia <=> Acrylamide + H2O (R05551, EC 3.5.1.4). Catalysed by amidase: fmdA (SAMEA4412678_1114).
  O-Succinyl-L-homoserine + Hydrogen sulfide <=> L-Homocysteine + Succinate (R01288, EC 2.5.1.-). Catalysed by O-succinylhomoserine sulfhydrylase: metZ (SAMEA4412678_1321).
  Thiosulfate <=> Sulfite. Thiosulfate + Cyanide ion <=> Sulfite + Thiocyanate (R01931, EC 2.8.1.1). Catalysed by thiosulfate sulfurtransferase: pspE (SAMEA4412678_1721).
  D-Glucose 1-phosphate <=> UDP-glucose. UTP + D-Glucose 1-phosphate <=> Diphosphate + UDP-glucose (R00289, EC 2.7.7.9). Catalysed by UTP--glucose-1-phosphate uridylyltransferase: gtaB (SAMEA4412678_0998).
  Ethanol <=> Acetaldehyde. Ethanol + NADP+ <=> Acetaldehyde + NADPH + H+ (R00746, EC 1.1.1.2). Catalysed by alcohol dehydrogenase (NADP+): adhC2 (SAMEA4412678_1188).
  Ethanol <=> Acetaldehyde. Ethanol + NAD+ <=> Acetaldehyde + NADH + H+ (R00754, EC 1.1.1.1). Catalysed by alcohol dehydrogenase, propanol-preferring: adhA (SAMEA4412678_0747).
  D-Fructose 1-phosphate <=> Glycerone phosphate. D-Fructose 1-phosphate <=> Glycerone phosphate + D-Glyceraldehyde (R02568, EC 4.1.2.13). Catalysed by fructose-bisphosphate aldolase, class II: fda.
  D-Glucose 1-phosphate <=> alpha-D-Glucose 6-phosphate (R00959, EC 5.4.2.2). Catalysed by phosphomannomutase / phosphoglucomutase: algC (SAMEA4412678_0080).
  Pyridoxamine <=> Pyridoxal. Pyridoxamine + H2O + Oxygen <=> Pyridoxal + Ammonia + Hydrogen peroxide (R01710, EC 1.4.3.5). Catalysed by pyridoxamine 5'-phosphate oxidase: pdxH (SAMEA4412678_0996).
  Pyridoxine <=> Pyridoxal. Pyridoxine + Oxygen <=> Pyridoxal + Hydrogen peroxide (R01711, EC 1.4.3.5). Catalysed by pyridoxamine 5'-phosphate oxidase: pdxH.
  L-Homoserine <=> O-Phospho-L-homoserine. ATP + L-Homoserine <=> ADP + O-Phospho-L-homoserine (R01771, EC 2.7.1.39). Catalysed by homoserine kinase type II: thrB (SAMEA4412678_0746).
  O-Phospho-L-homoserine <=> L-Threonine. O-Phospho-L-homoserine + H2O <=> L-Threonine + Orthophosphate (R01466, EC 4.2.3.1). Catalysed by threonine synthase: thrC (SAMEA4412678_0140).
  L-Homoserine <=> L-Aspartate 4-semialdehyde. L-Homoserine + NAD+ <=> L-Aspartate 4-semialdehyde + NADH + H+ (R01773, EC 1.1.1.3). Catalysed by homoserine dehydrogenase: hom (SAMEA4412678_0029).
  L-Homoserine <=> L-Aspartate 4-semialdehyde. L-Homoserine + NADP+ <=> L-Aspartate 4-semialdehyde + NADPH + H+ (R01775, EC 1.1.1.3). Catalysed by homoserine dehydrogenase: hom.
  L-Homoserine <=> O-Succinyl-L-homoserine. Succinyl-CoA + L-Homoserine <=> CoA + O-Succinyl-L-homoserine (R01777, EC 2.3.1.46). Catalysed by homoserine O-acetyltransferase/O-succinyltransferase: metX (SAMEA4412678_1492).
  N-Succinyl-LL-2,6-diaminoheptanedioate <=> LL-2,6-Diaminoheptanedioate. N-Succinyl-LL-2,6-diaminoheptanedioate + H2O <=> Succinate + LL-2,6-Diaminoheptanedioate (R02734, EC 3.5.1.18). Catalysed by succinyl-diaminopimelate desuccinylase: dapE (SAMEA4412678_1525).
  LL-2,6-Diaminoheptanedioate <=> meso-2,6-Diaminoheptanedioate (R02735, EC 5.1.1.7). Catalysed by diaminopimelate epimerase: dapF (SAMEA4412678_0456).
  2-Carboxy-2,5-dihydro-5-oxofuran-2-acetate <=> 2-Oxo-2,3-dihydrofuran-5-acetate. 2-Carboxy-2,5-dihydro-5-oxofuran-2-acetate <=> 2-Oxo-2,3-dihydrofuran-5-acetate + CO2 (R03470, EC 4.1.1.44). Catalysed by 4-carboxymuconolactone decarboxylase: SAMEA4412678_0860.
  D-Allose 6-phosphate <=> D-Allulose 6-phosphate (R09030, EC 5.3.1.6). Catalysed by ribose 5-phosphate isomerase B: rpiB.
  O-Phospho-L-serine <=> 3-Phosphonooxypyruvate. O-Phospho-L-serine + 2-Oxoglutarate <=> 3-Phosphonooxypyruvate + L-Glutamate (R04173, EC 2.6.1.52). Catalysed by phosphoserine aminotransferase: serC (SAMEA4412678_1675).
  2,3,4,5-Tetrahydrodipicolinate <=> (2S,4S)-4-Hydroxy-2,3,4,5-tetrahydrodipicolinate. 2,3,4,5-Tetrahydrodipicolinate + NAD+ + H2O <=> (2S,4S)-4-Hydroxy-2,3,4,5-tetrahydrodipicolinate + NADH + H+ (R04198, EC 1.17.1.8). Catalysed by 4-hydroxy-tetrahydrodipicolinate reductase: dapB (SAMEA4412678_1442).
  2,3,4,5-Tetrahydrodipicolinate <=> (2S,4S)-4-Hydroxy-2,3,4,5-tetrahydrodipicolinate. 2,3,4,5-Tetrahydrodipicolinate + NADP+ + H2O <=> (2S,4S)-4-Hydroxy-2,3,4,5-tetrahydrodipicolinate + NADPH + H+ (R04199, EC 1.17.1.8). Catalysed by 4-hydroxy-tetrahydrodipicolinate reductase: dapB.
  2,3,4,5-Tetrahydrodipicolinate <=> N-Succinyl-2-L-amino-6-oxoheptanedioate. Succinyl-CoA + 2,3,4,5-Tetrahydrodipicolinate + H2O <=> CoA + N-Succinyl-2-L-amino-6-oxoheptanedioate (R04365, EC 2.3.1.117). Catalysed by 2,3,4,5-tetrahydropyridine-2,6-dicarboxylate N-succinyltransferase: dapD (SAMEA4412678_1446).
  N-Succinyl-LL-2,6-diaminoheptanedioate <=> N-Succinyl-2-L-amino-6-oxoheptanedioate. N-Succinyl-LL-2,6-diaminoheptanedioate + 2-Oxoglutarate <=> N-Succinyl-2-L-amino-6-oxoheptanedioate + L-Glutamate (R04475, EC 2.6.1.17). Catalysed by N-succinyldiaminopimelate aminotransferase: dapL (SAMEA4412678_1623).
  Chloroacetaldehyde <=> Chloroacetic acid. Chloroacetaldehyde + NAD+ + H2O <=> Chloroacetic acid + NADH + H+ (R05286, EC 1.2.1.3). Catalysed by aldehyde dehydrogenase (NAD+): aldA.
  trans-3-Chloro-2-propene-1-ol <=> trans-3-Chloroallyl aldehyde. trans-3-Chloro-2-propene-1-ol + NAD+ <=> trans-3-Chloroallyl aldehyde + NADH + H+ (R05233, EC 1.1.1.1). Catalysed by alcohol dehydrogenase, propanol-preferring: adhA.
  trans-3-Chloroallyl aldehyde <=> trans-3-Chloroacrylic acid. trans-3-Chloroallyl aldehyde + H2O <=> trans-3-Chloroacrylic acid + 2 H+ (R05237, EC 1.2.1.3). Catalysed by aldehyde dehydrogenase (NAD+): aldA.
  cis-3-Chloro-2-propene-1-ol <=> cis-3-Chloroallyl aldehyde. cis-3-Chloro-2-propene-1-ol + NAD+ <=> cis-3-Chloroallyl aldehyde + NADH + H+ (R05234, EC 1.1.1.1). Catalysed by alcohol dehydrogenase, propanol-preferring: adhA.
  cis-3-Chloroallyl aldehyde <=> cis-3-Chloroacrylic acid. cis-3-Chloroallyl aldehyde + H2O <=> cis-3-Chloroacrylic acid + 2 H+ (R05238, EC 1.2.1.3). Catalysed by aldehyde dehydrogenase (NAD+): aldA.
  1-Hydroxymethylnaphthalene <=> 1-Naphthaldehyde. 1-Hydroxymethylnaphthalene + NAD+ <=> 1-Naphthaldehyde + NADH + H+ (R06917, EC 1.1.1.1). Catalysed by alcohol dehydrogenase, propanol-preferring: adhA.
  (2-Naphthyl)methanol <=> 2-Naphthaldehyde. (2-Naphthyl)methanol + NAD+ <=> 2-Naphthaldehyde + NADH + H+ (R06927, EC 1.1.1.1). Catalysed by alcohol dehydrogenase, propanol-preferring: adhA.
  2-Phenylacetamide <=> Phenylacetic acid. 2-Phenylacetamide + H2O <=> Phenylacetic acid + Ammonia (R02540, EC 3.5.1.4). Catalysed by amidase: fmdA.
  Benzamide <=> Benzoate. Benzamide + H2O <=> Benzoate + Ammonia (R05590, EC 3.5.1.4). Catalysed by amidase: fmdA.
  Gallate <=> 1,2,3-Trihydroxybenzene. Gallate <=> 1,2,3-Trihydroxybenzene + CO2 (R03247, EC 4.1.1.59). Catalysed by gallate decarboxylase subunit C: bsdC (SAMEA4412678_0326).

[Other genes on the map]
  fdx_2 (SAMEA4412678_1684): 2Fe-2S ferredoxin [K04755]

[Modules complete in this genome]
  Pentose phosphate pathway (Pentose phosphate cycle) (M00004)
  Pentose phosphate pathway, oxidative phase, glucose-6P => ribulose-5P (M00006)
  Pentose phosphate pathway, non-oxidative phase, fructose-6P => ribose-5P (M00007)
  Phosphate acetyltransferase-acetate kinase pathway, acetyl-CoA => acetate (M00579)
  CAM (Crassulacean acid metabolism), dark (M00168)

[Related pathways]
  Glycolysis / Gluconeogenesis; Citrate cycle (TCA cycle); Pentose phosphate pathway; Fructose and mannose metabolism; Ascorbate and aldarate metabolism; Purine metabolism; Glycine, serine and threonine metabolism; Lysine biosynthesis; Lysine degradation; Tyrosine metabolism; Phenylalanine metabolism; Benzoate degradation; Inositol phosphate metabolism; Pyruvate metabolism; Chloroalkane and chloroalkene degradation; Naphthalene degradation; Aminobenzoate degradation; Glyoxylate and dicarboxylate metabolism; Styrene degradation; Methane metabolism; Carbon fixation by Calvin cycle; Other carbon fixation pathways; Vitamin B6 metabolism; Nicotinate and nicotinamide metabolism; Nitrogen metabolism; Sulfur metabolism
